One subsystem of NCI_H23_Zielinski_2017_core (PhysiCelldFBA/dfba_sbml_models), a genome-scale metabolic model of Homo sapiens: 8 reactions and 9 genes.
The model file names no subsystems; reactions are grouped by the subsystem or pathway that their identifiers have in BiGG, VMH, KEGG or MetaCyc, so a group may be only a fragment of its pathway.

reaction | equation | compartment | EC | gene rule | PMID
glucose 6-phosphate dehydrogenase | D-Glucose 6-phosphate + NADP+ -> 6-phospho-D-glucono-1,5-lactone + H+ + NADPH | cytosol | 1.1.1.363, 1.1.1.49 | G6PD | -
6-phosphogluconolactonase | 6-phospho-D-glucono-1,5-lactone + H2O -> 6-Phospho-D-gluconate + H+ | cytosol | 3.1.1.31 | PGLS | -
Phosphogluconate Dehydrogenase | 3 6-Phospho-D-gluconate + 3 NADP+ -> 3 CO2 + 3 NADPH + 3 D-Ribulose 5-phosphate | cytosol | - | PGD | -
ribulose 5-phosphate 3-epimerase | D-Ribulose 5-phosphate <-> D-Xylulose 5-phosphate | cytosol | 5.1.3.1 | RPE or RPE | -
transketolase | alpha-D-Ribose 5-phosphate + D-Xylulose 5-phosphate <-> Glyceraldehyde 3-phosphate + Sedoheptulose 7-phosphate | cytosol | 2.2.1.1 | TKT or TKTL1 or TKTL2 | -
transaldolase | Glyceraldehyde 3-phosphate + Sedoheptulose 7-phosphate <-> D-Erythrose 4-phosphate + D-Fructose 6-phosphate | cytosol | 2.2.1.2 | TALDO1 | -
transketolase | D-Erythrose 4-phosphate + D-Xylulose 5-phosphate <-> D-Fructose 6-phosphate + Glyceraldehyde 3-phosphate | cytosol | 2.2.1.1 | TKT or TKTL1 or TKTL2 | -
ribose-5-phosphate isomerase | alpha-D-Ribose 5-phosphate <-> D-Ribulose 5-phosphate | cytosol | 5.3.1.6 | RPIA | -

Subsystem: Pentose phosphate pathway